Transport, extracellular in Enterococcus asini ATCC 700915
Subsystem of EMBL GEMs Enterococcus asini ATCC 700915, a genome-scale metabolic model of Enterococcus asini ATCC 700915. It holds 30 reactions and 14 genes.
The model file names no subsystems; reactions are grouped by the subsystem or pathway that their identifiers have in BiGG, VMH, KEGG or MetaCyc, so a group may be only a fragment of its pathway.

- Acetaldehyde [extracellular space] <-> Acetaldehyde [cytosol]. Acetaldehyde reversible transport, spontaneous (no gene).
- L-Arginine [extracellular space] + H+ [extracellular space] -> L-Arginine [cytosol] + H+ [cytosol]. L arganine reversible transport via proton symport, encoded by I579_RS05420 [WP_010754610_1].
- Butyrate (n-C4:0) [extracellular space] + H+ [extracellular space] <-> Butyrate (n-C4:0) [cytosol] + H+ [cytosol]. Butyrate transport via proton symport, reversible, no gene assigned.
- Benzoate [extracellular space] <-> Benzoate [cytosol]. Benzoate transport (diffusion), spontaneous (no gene).
- CO2 [extracellular space] <-> CO2 [cytosol]. CO2 transporter via diffusion, spontaneous (no gene).
- ATP [cytosol] + H2O [cytosol] + Deoxyribose [extracellular space] -> ADP [cytosol] + H+ [cytosol] + Phosphate [cytosol] + Deoxyribose [cytosol]. Deoxyribose transport via ABC system, no gene assigned.
- Ethanolamine [extracellular space] <-> Ethanolamine [cytosol]. Ethanolamine transport via diffusion  extracellular, no gene assigned.
- Ethanol [extracellular space] <-> Ethanol [cytosol]. Ethanol reversible transport, no gene assigned.
- D-Glucose [extracellular space] + H+ [extracellular space] -> D-Glucose [cytosol] + H+ [cytosol]. D-glucose transport in via proton symport, encoded by WP_010754468.1.
- Glycerol [cytosol] <-> Glycerol [extracellular space]. Glycerol transport via channel, encoded by I579_RS12190 [WP_010753709_1].
- Glycine [extracellular space] + H+ [extracellular space] <-> Glycine [cytosol] + H+ [cytosol]. Glycine reversible transport via proton symport, encoded by I579_RS04870 [WP_010754721_1].
- Guanine [extracellular space] + H+ [extracellular space] -> Guanine [cytosol] + H+ [cytosol]. Guanine reversible transport via proton symport, encoded by I579_RS00060 [WP_010753249_1].
- H2O [extracellular space] <-> H2O [cytosol]. H2O transport via diffusion, encoded by I579_RS00200 [WP_010753221_1] (can also be spontaneous).
- Hydrogen sulfide [extracellular space] <-> Hydrogen sulfide [cytosol]. H2St, spontaneous (no gene).
- Sodium [extracellular space] + Bicarbonate [extracellular space] <-> Bicarbonate [cytosol] + Sodium [cytosol]. HCO3 NAt, no gene assigned.
- H+ [extracellular space] + Hypoxanthine [extracellular space] -> H+ [cytosol] + Hypoxanthine [cytosol]. Hypoxanthine reversible transport via proton symport, encoded by I579_RS00060 [WP_010753249_1].
- H+ [extracellular space] + L-Idonate [extracellular space] <-> H+ [cytosol] + L-Idonate [cytosol]. L-idonate transport via proton symport, reversible (EC 3.6.3), no gene assigned.
- H+ [extracellular space] + Indole [extracellular space] <-> H+ [cytosol] + Indole [cytosol]. Indole transport via proton symport, reversible, no gene assigned.
- H+ [extracellular space] + Potassium [extracellular space] -> H+ [cytosol] + Potassium [cytosol]. Potassium reversible transport  via proton symport, encoded by I579_RS02440 [WP_010752777_1] or I579_RS01200 [WP_010753027_1] or (I579_RS02195 [WP_010752828_1] and I579_RS08815 [WP_034810574_1]).
- H+ [extracellular space] + L-Lactate [extracellular space] <-> H+ [cytosol] + L-Lactate [cytosol]. L lactate reversible transport via proton symport, no gene assigned.
- Nicotinamide [extracellular space] -> Nicotinamide [cytosol]. Nicotinamide acid uptake, no gene assigned.
- Ammonium [extracellular space] <-> Ammonium [cytosol]. Ammonia reversible transport, encoded by I579_RS07720 [WP_010754172_1] (can also be spontaneous).
- NMN [extracellular space] -> NMN [cytosol]. NMN permease, no gene assigned.
- O2 [extracellular space] <-> O2 [cytosol]. O2 transport  diffusion, spontaneous (no gene).
- H+ [extracellular space] + Phosphate [extracellular space] <-> H+ [cytosol] + Phosphate [cytosol]. Phosphate reversible transport via symport, encoded by I579_RS09725 [WP_010753772_1].
- Sodium [extracellular space] + (R)-Pantothenate [extracellular space] <-> Sodium [cytosol] + (R)-Pantothenate [cytosol]. Pantothenate sodium symporter, no gene assigned.
- Spermidine [cytosol] + H+ [extracellular space] -> H+ [cytosol] + Spermidine [extracellular space]. Spermidine transport out via proton antiport, encoded by I579_RS02455 [WP_010752774_1].
- H+ [extracellular space] + Succinate [extracellular space] <-> H+ [cytosol] + Succinate [cytosol]. Succinate transport via proton symport, no gene assigned.
- H+ [extracellular space] + Thiamin [extracellular space] -> H+ [cytosol] + Thiamin [cytosol]. Thiamine transport in via proton symport, no gene assigned.
- Xanthine [extracellular space] <-> Xanthine [cytosol]. Xanthine reversible transport, encoded by I579_RS11405 [WP_010753556_1].

Genes: I579_RS05420, WP_010754468.1, I579_RS12190, I579_RS04870, I579_RS00060, I579_RS00200, I579_RS02440, I579_RS01200, I579_RS02195, I579_RS08815, I579_RS07720, I579_RS09725, I579_RS02455, I579_RS11405